A KEGG organism pathway
Organism: Cardinium endosymbiont of Oedothorax gibbosus (Prokaryotes > Bacteria > Bacteroidota > Cardinium)
Projected from a reference pathway through KEGG orthologs, so not all of it need apply to this organism.
Only part of this genome's gene assignments is listed here.

Reaction sequence 1
(1) ADP => dADP. dADP + Thioredoxin disulfide + H2O <=> Thioredoxin + ADP (R02017, EC 1.17.4.1). Catalysed by ribonucleoside-diphosphate reductase alpha chain: nrdA (CAOE_0749); ribonucleoside-diphosphate reductase beta chain: nrdB (CAOE_0747).
(2) dADP => dATP. ATP + dADP <=> ADP + dATP (R01137, EC 2.7.4.6). Catalysed by nucleoside-diphosphate kinase: ndk (CAOE_0002).
(3) New starting compound: GDP => dGDP. dGDP + Thioredoxin disulfide + H2O <=> GDP + Thioredoxin (R02019, EC 1.17.4.1). Catalysed by ribonucleoside-diphosphate reductase alpha chain: nrdA; ribonucleoside-diphosphate reductase beta chain: nrdB.
(4) dGDP => dGTP. ATP + dGDP <=> ADP + dGTP (R01857, EC 2.7.4.6). Catalysed by nucleoside-diphosphate kinase: ndk.
(5) New starting compound: CDP => dCDP. dCDP + Thioredoxin disulfide + H2O <=> Thioredoxin + CDP (R02024, EC 1.17.4.1). Catalysed by ribonucleoside-diphosphate reductase alpha chain: nrdA; ribonucleoside-diphosphate reductase beta chain: nrdB.
(6) dCDP <=> dCTP. ATP + dCDP <=> ADP + dCTP (R02326, EC 2.7.4.6). Catalysed by nucleoside-diphosphate kinase: ndk.
(7) New starting compound: UDP => dUDP. dUDP + Thioredoxin disulfide + H2O <=> Thioredoxin + UDP (R02018, EC 1.17.4.1). Catalysed by ribonucleoside-diphosphate reductase alpha chain: nrdA; ribonucleoside-diphosphate reductase beta chain: nrdB.
(8) dUDP <=> dUTP. ATP + dUDP <=> ADP + dUTP (R02331, EC 2.7.4.6). Catalysed by nucleoside-diphosphate kinase: ndk.

Reaction sequence 2 (genes listed for only part of it)
(1) UDP => dUDP. Reaction R02018 (nrdA, nrdB), as in step 7 of reaction sequence 1.
(2) dUDP <=> dUTP. Reaction R02331 (ndk), as in step 8 of reaction sequence 1.
(3) dUTP => dUMP. dUTP + H2O <=> dUMP + Diphosphate (R02100, EC 3.6.1.23). Catalysed by dUTP diphosphatase: dut (CAOE_0686).
(4) dUMP => dTMP. dUMP + 5,10-Methylenetetrahydrofolate <=> Dihydrofolate + dTMP (R02101, EC 2.1.1.45). Catalysed by thymidylate synthase: thyA (CAOE_0071).
(5) dTMP => dTDP. Reaction R02094.
(6) dTDP <=> dTTP. ATP + dTDP <=> ADP + dTTP (R02093, EC 2.7.4.6). Catalysed by nucleoside-diphosphate kinase: ndk.

Further reactions
* L-Glutamine => Carbamoyl phosphate. 2 ATP + L-Glutamine + HCO3- + H2O <=> 2 ADP + Orthophosphate + L-Glutamate + Carbamoyl phosphate (R00575, EC 6.3.5.5). Catalysed by carbamoyl-phosphate synthase large subunit: carB (CAOE_0229); carbamoyl-phosphate synthase small subunit: carA (CAOE_0228).
* UDP <=> UTP. ATP + UDP <=> ADP + UTP (R00156, EC 2.7.4.6). Catalysed by nucleoside-diphosphate kinase: ndk.
* CTP <=> CDP. ATP + CDP <=> ADP + CTP (R00570, EC 2.7.4.6). Catalysed by nucleoside-diphosphate kinase: ndk.
* dCMP => dUMP. dCMP + H2O <=> dUMP + Ammonia (R01663, EC 3.5.4.12). Catalysed by dCMP deaminase: CAOE_0796.
* 2'-Deoxy-5-hydroxymethylcytidine-5'-diphosphate => 2'-Deoxy-5-hydroxymethylcytidine-5'-triphosphate. 2'-Deoxy-5-hydroxymethylcytidine-5'-diphosphate + ATP <=> 2'-Deoxy-5-hydroxymethylcytidine-5'-triphosphate + ADP (R00139, EC 2.7.4.6). Catalysed by nucleoside-diphosphate kinase: ndk.

The pathway described above: Pyrimidine metabolism - Cardinium endosymbiont of Oedothorax gibbosus
KEGG pathway ceng00240
Class: Metabolism > Nucleotide metabolism

Modules complete in this genome
* Deoxyribonucleotide biosynthesis, ADP/GDP/CDP/UDP => dATP/dGTP/dCTP/dUTP (M00053)
